61648.5 (emmamglass/ProbioticsAndWomensHealth): Pentose phosphate pathway
Organism: Kluyvera intermedia
25 reactions and 68 genes.
The model file names no subsystems; reactions are grouped by the subsystem or pathway that their identifiers have in BiGG, VMH, KEGG or MetaCyc, so a group may be only a fragment of its pathway.
Identifiers like sera:Ser39006_001455 are KEGG genes, often of other species, which seem to stand in for this genome's matching genes.

1. Ribokinase, EC 2.7.1.15
   D-Ribose + ATP <-> ADP + H+ + ribose-5-phosphate  (cytosol)
   Genes: sera:Ser39006_001455 or thq:T2812B_09120 or pvg:CRN77_11395 or dzc:W909_18640 or kin:AB182_25080 or lne:FZC33_09500 or rle:pRL120009 or sera:Ser39006_000710 or gqu:AWC35_12475 or vga:BSQ33_03655 or mety:MRY16398_00310 or pam:PANA_0543 or pcib:F9282_09580 or mbj:KQ51_01759 or efe:EFER_0074 or kin:AB182_24780 or pao:Pat9b_0005

2. 5-phosphoribose isomerase, EC 5.3.1.6
   ribose-5-phosphate <-> D-Ribulose5-phosphate  (cytosol)
   Genes: kin:AB182_23165 or sde:Sde_0612 or hor:Hore_17930 or pcay:FRD00_24375 or kin:AB182_28845 or mety:MRY16398_09030

3. Phosphogluconate Dehydrogenase (Decarboxylating), EC 1.1.1.351, 1.1.1.44
   6-Phospho-D-gluconate + NADP <-> NADPH + CO2 + D-Ribulose5-phosphate  (cytosol)
   Genes: snu:SPNA45_01674 or mkr:MKOR_00050 or kin:AB182_07955

4. Erythrose-4-Phosphate Epimerase, EC 5.1.3.1
   D-Ribulose5-phosphate <-> D-Xylulose5-phosphate  (cytosol)
   Genes: kin:AB182_27475

5. Transketolase, EC 2.2.1.1
   D-Xylulose5-phosphate + alpha-D-Ribose 5-phosphate <-> Glyceraldehyde3-phosphate + Sedoheptulose7-phosphate  (cytosol)
   Genes: kin:AB182_18280 or apv:Apar_0129 or kin:AB182_03705 or kin:AB182_28855 or kin:AB182_06240 or kin:AB182_18285

6. D-Fructose 6-phosphate:D-glyceraldehyde-3-phosphate glycolaldehyde transferase, EC 2.2.1.1
   D-Xylulose5-phosphate + D-Erythrose4-phosphate <-> 6-O-phosphonato-beta-D-fructofuranose + Glyceraldehyde3-phosphate  (cytosol)
   Genes: kin:AB182_18280 or apv:Apar_0129 or kin:AB182_03705 or kin:AB182_28855 or kin:AB182_06240 or kin:AB182_18285

7. Transaldolase, EC 2.2.1.2
   Glyceraldehyde3-phosphate + Sedoheptulose7-phosphate <-> D-fructose-6-phosphate + D-Erythrose4-phosphate  (cytosol)
   Genes: kin:AB182_21695 or kin:AB182_06245 or kin:AB182_28850 or lio:JL53_14880

8. 2-Deoxy-D-Ribose-5-Phosphate Acetaldehyde-Lyase (D-Glyceraldehyde-3-Phosphate-Forming), EC 4.1.2.4
   deoxyribose-5-phosphate <-> Acetaldehyde + Glyceraldehyde3-phosphate  (cytosol)
   Genes: tid:Thein_0176 or kin:AB182_21835

9. 2-Dehydro-3-Deoxy-D-Gluconate-6-Phosphate D-Glyceraldehyde-3-Phosphate-Lyase, EC 4.1.2.-, 4.1.2.14
   2-Keto-3-deoxy-6-phosphogluconate <-> Pyruvate + Glyceraldehyde3-phosphate  (cytosol)
   Genes: str:Sterm_0677 or kin:AB182_15600

10. D-Xylulose 5-Phosphate D-Glyceraldehyde-3-Phosphate-Lyase (Adding Phosphate; Acetyl-Phosphate-Forming), EC 4.1.2.22, 4.1.2.9
   Phosphate + D-Xylulose5-phosphate -> H2O + Glyceraldehyde3-phosphate + Acetylphosphate  (cytosol)
   Genes: mety:MRY16398_32010

11. 5-phosphoribose pyrophosphorylase, EC 2.7.6.1
   ATP + ribose-5-phosphate <-> AMP + H+ + PRPP  (cytosol)
   Genes: kin:AB182_27595 or mety:MRY16398_31280

12. ATP:(R)-glycerate 2-phosphotransferase, EC 2.7.1.-, 2.7.1.165, 2.7.1.31
   Glycerate + ATP <-> ADP + H+ + 2-Phospho-D-glycerate  (cytosol)
   Genes: mety:MRY16398_p12280 or kin:AB182_28660 or kin:AB182_04485

13. D-glucose:ubiquinone oxidoreductase, EC 1.1.5.2
   Q + ALPHA-D-GLUCOSE <-> Gluconolactone + QH2  (cytosol)
   Genes: hma:pNG7073 or kin:AB182_14210 or kin:AB182_21090

14. beta-D-Glucose:NADP+ 1-oxoreductase, EC 1.1.1.119, 1.1.1.47
   NADP + beta-D-Glucose <-> NADPH + H+ + Gluconolactone  (cytosol)
   Genes: ttr:Tter_2119

15. beta-D-Glucose:NAD+ 1-oxoreductase, EC 1.1.1.118, 1.1.1.47
   NAD + beta-D-Glucose <-> NADH + H+ + Gluconolactone  (cytosol)
   Genes: ttr:Tter_2119

16. D-Glucono-1,5-lactone lactonohydrolase, EC 3.1.1.17
   H2O + Gluconolactone <-> GLCN + H+  (cytosol)
   Genes: kin:AB182_26305 or gmr:GmarT_39380

17. Gluconokinase, EC 2.7.1.12
   GLCN + ATP <-> ADP + H+ + 6-Phospho-D-gluconate  (cytosol)
   Genes: psj:PSJM300_09350 or kin:AB182_27250 or kin:AB182_26930

18. 6-Phosphogluconolactonase, EC 3.1.1.31
   6-phospho-D-glucono-1-5-lactone + H2O <-> H+ + 6-Phospho-D-gluconate  (cytosol)
   Genes: kin:AB182_17415 or scc:Spico_0154

19. 6-Phospho-D-gluconate hydro-lyase(2-dehydro-3-deoxy-6-phospho-D-gluconate-forming), EC 4.2.1.12
   6-Phospho-D-gluconate -> H2O + 2-Dehydro-3-deoxy-D-galactonate 6-phosphate  (cytosol)
   Genes: kin:AB182_15605

20. ATP:2-dehydro-3-deoxy-D-gluconate 6-phosphotransferase, EC 2.7.1.45
   ATP + 2-keto-3-deoxygluconate <-> ADP + H+ + 2-Dehydro-3-deoxy-D-galactonate 6-phosphate  (cytosol)
   Genes: and:GRQ40_09560 or pse:NH8B_4087 or kin:AB182_26450 or kin:AB182_26670

21. D-Gluconate:Nadp+ 2-Oxidoreductase, EC 1.1.1.215
   NADP + GLCN <-> 2-Dehydro-D-gluconate + NADPH + H+  (cytosol)
   Genes: kin:AB182_26435

22. Phosphoglucomutase, EC 5.4.2.2, 5.4.2.7
   Ribose 1-phosphate <-> alpha-D-Ribose 5-phosphate  (cytosol)
   Genes: stur:STURON_00823 or kin:AB182_21825 or kin:AB182_17710

23. 6-phosphoglucose dehydrogenase, EC 1.1.1.49
   NADP + beta-D-Glucose 6-phosphate <-> NADPH + H+ + 6-phospho-D-glucono-1-5-lactone  (cytosol)
   Genes: kin:AB182_15610

24. 2-Deoxy-D-ribose 1-phosphate 1,5-phosphomutase, EC 5.4.2.7
   deoxyribose-1-phosphate <-> deoxyribose-5-phosphate  (cytosol)
   Genes: kin:AB182_21825

25. Deoxyribokinase, EC 2.7.1.15
   deoxyribose-5-phosphate + ADP + H+ <-> Thyminose + ATP  (cytosol)
   Genes: sera:Ser39006_001455 or thq:T2812B_09120 or pvg:CRN77_11395 or dzc:W909_18640 or kin:AB182_25080 or lne:FZC33_09500 or rle:pRL120009 or sera:Ser39006_000710 or gqu:AWC35_12475 or vga:BSQ33_03655 or mety:MRY16398_00310 or pam:PANA_0543 or pcib:F9282_09580 or mbj:KQ51_01759 or efe:EFER_0074 or kin:AB182_24780 or pao:Pat9b_0005

Genes: kin:AB182_18280, apv:Apar_0129, kin:AB182_03705, kin:AB182_28855, kin:AB182_06240, kin:AB182_18285, kin:AB182_23165, sde:Sde_0612, hor:Hore_17930, pcay:FRD00_24375, kin:AB182_28845, mety:MRY16398_09030, sera:Ser39006_001455, thq:T2812B_09120, pvg:CRN77_11395, dzc:W909_18640, kin:AB182_25080, lne:FZC33_09500, rle:pRL120009, sera:Ser39006_000710, gqu:AWC35_12475, vga:BSQ33_03655, mety:MRY16398_00310, pam:PANA_0543, pcib:F9282_09580, mbj:KQ51_01759, efe:EFER_0074, kin:AB182_24780, pao:Pat9b_0005, kin:AB182_27595, mety:MRY16398_31280, snu:SPNA45_01674, mkr:MKOR_00050, kin:AB182_07955, mety:MRY16398_p12280, kin:AB182_28660, kin:AB182_04485, kin:AB182_21695, kin:AB182_06245, kin:AB182_28850, lio:JL53_14880, hma:pNG7073, kin:AB182_14210, kin:AB182_21090, tid:Thein_0176, kin:AB182_21835, psj:PSJM300_09350, kin:AB182_27250, kin:AB182_26930, ttr:Tter_2119, kin:AB182_17415, scc:Spico_0154, stur:STURON_00823, kin:AB182_21825, kin:AB182_17710, and:GRQ40_09560, pse:NH8B_4087, kin:AB182_26450, kin:AB182_26670, mety:MRY16398_32010, str:Sterm_0677, kin:AB182_15600, kin:AB182_26305, gmr:GmarT_39380, kin:AB182_15610, kin:AB182_27475, kin:AB182_15605, kin:AB182_26435